Lipopolysaccharide biosynthesis in Roseobacter litoralis Och 149
Subsystem of KBase model GCF_000154785.2, a genome-scale metabolic model of Roseobacter litoralis Och 149. It holds 18 reactions and 9 genes.
The model file names no subsystems; reactions are grouped by the subsystem or pathway that their identifiers have in BiGG, VMH, KEGG or MetaCyc, so a group may be only a fragment of its pathway.

1. phosphoenolpyruvate:D-arabinose-5-phosphate C-(1-carboxyvinyl)transferase (phosphate-hydrolysing, 2-carboxy-2-oxoethyl-forming), EC 2.5.1.55, 4.1.2.16
   H2O + Phosphoenolpyruvate + D-Arabinose5-phosphate → Phosphate + 3-Deoxy-D-manno-octulosonate8-phosphate  (cytosol)
   Genes: RLO149_RS14825

2. 3-Deoxy-D-manno-octulosonate-8-phosphate 8-phosphohydrolase, EC 3.1.3.45
   H2O + 3-Deoxy-D-manno-octulosonate8-phosphate → Phosphate + KDO  (cytosol)

3. CTP:3-deoxy-D-manno-octulosonate cytidylyltransferase, EC 2.7.7.38
   CTP + KDO → PPi + H+ + CMP-KDO  (cytosol)
   Genes: RLO149_RS20495

4. CMP-3-deoxy-D-manno-oct-2-ulosonate:lipid IVA 3-deoxy-D-manno-oct-2-ulosonate transferase, EC 2.4.99.12
   CMP-KDO + Lipid IV(A) → CMP + H+ + KDO-lipid IV(A)  (cytosol)

5. CMP-3-deoxy-D-manno-oct-2-ulosonate:(KDO)-lipid IVA 3-deoxy-D-manno-oct-2-ulosonate transferase, EC 2.4.99.13
   CMP-KDO + KDO-lipid IV(A) → CMP + H+ + kdo2-lipid iva  (cytosol)

6. Endotoxin Synthesis (lauroyl transferase), EC 2.3.1.-, 2.3.1.241
   kdo2-lipid iva + Dodecanoyl-ACP → Lauroyl-KDO2-lipid IV(A) + ACP  (cytosol)
   Genes: RLO149_RS18470 and RLO149_RS09705

7. Endotoxin Synthesis (myristoyl transferase), EC 2.3.1.-
   Lauroyl-KDO2-lipid IV(A) + Myristoyl-ACP → kdo2-lipid a + ACP  (cytosol)

8. (R)-3-Hydroxytetradecanoly-[acyl-carrier-protein]:UDP-N-acetyl-glucosamine 3-O-(3-hydroxytetradecanoyl)transferase, EC 2.3.1.129
   UDP-N-acetylglucosamine + H+ + HMA → UDP-3-O-(beta-hydroxymyristoyl)-N-acetylglucosamine + ACP  (cytosol)
   Genes: RLO149_RS09540

9. UDP-3-O-[(3R)-3-hydroxymyristoyl]-N-acetylglucosamine amidohydrolase, EC 3.5.1.108
   H2O + UDP-3-O-(beta-hydroxymyristoyl)-N-acetylglucosamine ⇌ Acetate + UDP-3-O-(beta-hydroxymyristoyl)-D-glucosamine  (cytosol)
   Genes: RLO149_RS12460

10. (3R)-3-hydroxymyristoyl-[acyl-carrier protein]:UDP-3-O-[(3R)-3-hydroxymyristoyl]-alpha-D-glucosamine N-acetyltransferase, EC 2.3.1.191
   UDP-3-O-(beta-hydroxymyristoyl)-D-glucosamine + HMA → UDP-2,3-bis(3-hydroxytetradecanoyl)glucosamine + ACP  (cytosol)
   Genes: RLO149_RS09430

11. UDP-2,3-bis(3-hydroxytetradecanoyl)glucosamine:2,3-bis-(3-hydroxytetradecanoyl)-alpha-D-glucosaminyl-1-phosphate 2,3-bis(3-hydroxytetradecanoyl)-glucosaminyltransferase, EC 2.4.1.182
   UDP-2,3-bis(3-hydroxytetradecanoyl)glucosamine + Lipid X ⇌ UDP + Lipid A disaccharide  (cytosol)
   Genes: RLO149_RS09530

12. ATP:2,3,2',3'-tetrakis(3-hydroxytetradecanoyl)-D-glucosaminyl-beta-D-1,6-glucosaminyl-alpha-phosphate 4-O'-phosphotransferase, EC 2.7.1.130
   ATP + Lipid A disaccharide ⇌ ADP + H+ + Lipid IV(A)  (cytosol)
   Genes: RLO149_RS20840

13. UDP-2,3-bis[(3R)-3-hydroxymyristoyl]-alpha-D-glucosamine 2,3-bis[(3R)-3-hydroxymyristoyl]-beta-D-glucosaminyl 1-phosphate phosphohydrolase, EC 3.6.1.54
   H2O + UDP-2,3-bis(3-hydroxytetradecanoyl)glucosamine → 2 H+ + UMP + Lipid X  (cytosol)

14. D-glycero-beta-D-manno-heptose-7-phosphate aldose-ketose-isomerase, EC 5.3.1.28
   Sedoheptulose7-phosphate → D-Glycero-D-manno-heptose7-phosphate  (cytosol)

15. ATP:D-glycero-beta-D-manno-heptose 7-phosphate 1-phosphotransferase, EC 2.7.1.167
   ATP + D-Glycero-D-manno-heptose7-phosphate → ADP + H+ + D-Glycero-D-manno-heptose1-7-bisphosphate  (cytosol)

16. D-glycero-beta-D-manno-heptose 1,7-bisphosphate 7-phosphohydrolase, EC 3.1.3.82
   H2O + D-Glycero-D-manno-heptose1-7-bisphosphate → Phosphate + D-Glycero-D-manno-heptose1-phosphate  (cytosol)

17. ATP:D-glycero-beta-D-manno-heptose 1-phosphate adenylyltransferase, EC 2.7.7.70
   ATP + D-Glycero-D-manno-heptose1-phosphate → PPi + ADP-D-glycero-D-manno-heptose  (cytosol)

18. ADP-D-glycero-D-manno-heptose 6-epimerase, EC 5.1.3.20
   ADP-D-glycero-D-manno-heptose → ADP-L-glycero-D-manno-heptose  (cytosol)